N-Glycan biosynthesis in Bacillus amyloliquefaciens IT-45
Subsystem of Path2Models BMID000000142558, a genome-scale metabolic model of Bacillus amyloliquefaciens IT-45. It holds 1 reaction and 1 gene.
The model assigns no subsystems; reactions are grouped by the KEGG pathway of their KEGG reaction, so a group may be only a fragment of its pathway. Arrows are two-way because the pipeline did not curate directions.

1. GDPmannose:dolichyl-phosphate O-beta-D-mannosyltransferase (MNXR59218_i), EC 2.4.1.83
   H(+) + GDP-alpha-D-mannose + Dolichyl phosphate <=> Dolichyl phosphate D-mannose + GDP(2-)  (intracellular)
   Genes: KSO_013020